One subsystem of AGORA2 Enterobacter cloacae subsp cloacae 08XA1, a genome-scale metabolic model of Enterobacter cloacae subsp cloacae 08XA1, version 2.01: 40 reactions and 77 genes.

- H2O + Salicin 6-phosphate → 2-(Hydroxymethyl)phenol + D-Glucose 6-phosphate in the cytosol. 6-phospho-beta-glucosidase (EC 3.2.1.86), encoded by WP_017384662.1 or A965_RS0105580 or WP_017382853.1 or A965_RS0122785 or WP_017383670.1 or A965_RS0107615 or WP_017383176.1 or WP_017382891.1 or WP_017384904.1 or WP_017383508.1 or WP_017382796.1 or A965_RS0110390.
- D-Glucose 6-phosphate ⇌ beta-D-glucose 6-phosphate in the cytosol. alpha-D-Glucose 6-phosphate ketol-isomerase (EC 5.3.1.9), encoded by A965_RS0102825 or A965_RS0113510 or WP_015572636.1 or WP_017382613.1 or WP_017383813.1.
- beta-D-glucose 6-phosphate ⇌ D-Fructose 6-phosphate in the cytosol. beta-D-Glucose 6-phosphate ketol-isomerase (EC 5.3.1.9), encoded by A965_RS0102825 or A965_RS0113510 or WP_015572636.1 or WP_017382613.1 or WP_017383813.1.
- ATP + D-Fructose 6-phosphate → ADP + D-Fructose 1,6-bisphosphate + H+ in the cytosol. Phosphofructokinase (EC 2.7.1.11), encoded by 1203195.3.4021_23.peg.
- D-Fructose 1,6-bisphosphate ⇌ Dihydroxyacetone phosphate + Glyceraldehyde 3-phosphate in the cytosol. Fructose-Bisphosphate Aldolase (EC 4.1.2.13), encoded by 1203195.3.1103_5.peg or 1203195.3.1743_4.peg.
- Dihydroxyacetone phosphate ⇌ Glyceraldehyde 3-phosphate in the cytosol. Triose-Phosphate Isomerase (EC 5.3.1.1), encoded by 1203195.3.1328_45.peg.
- Glyceraldehyde 3-phosphate + NAD+ + phosphate ⇌ 3-Phospho-D-glyceroyl phosphate + H+ + NADH in the cytosol. Glyceraldehyde-3-Phosphate Dehydrogenase (EC 1.2.1.12, 1.2.1.59), encoded by 1203195.3.3503_11.peg or 1203195.3.4068_11.peg.
- 3-Phospho-D-glyceroyl phosphate + H2O → 3-Phospho-D-glycerate + H+ + phosphate in the cytosol. Acylphosphatase (EC 3.6.1.7), encoded by A965_RS0121890.
- 3-Phospho-D-glycerate + ATP ⇌ 3-Phospho-D-glyceroyl phosphate + ADP in the cytosol. Phosphoglycerate Kinase (EC 2.7.2.3), encoded by 1203195.3.1104_30.peg.
- 3-Phospho-D-glyceroyl phosphate ⇌ 2,3-bisphosphonato-D-glycerate(5-) + H+ in the cytosol. Diphosphoglyceromutase (EC 5.4.2.4), encoded by A965_RS0108470.
- Glyceraldehyde 3-phosphate + NADP+ + phosphate ⇌ 3-Phospho-D-glyceroyl phosphate + H+ + NADPH in the cytosol. D-Glyceraldehyde-3-phosphate:NADP+ oxidoreductase(phosphorylating) (EC 1.2.1.13, 1.2.1.59), encoded by 1203195.3.2707_12.peg.
- D-Glycerate 2-phosphate ⇌ 3-Phospho-D-glycerate in the cytosol. Phosphoglycerate Mutase (EC 5.4.2.1, 5.4.2.11, 5.4.2.12), encoded by 1203195.3.2641_33.peg or 1203195.3.4489_33.peg.
- D-Fructose 1,6-bisphosphate + H2O → D-Fructose 6-phosphate + phosphate in the cytosol. Fructose-Bisphosphatase (EC 3.1.3.11), encoded by 1203195.3.1332_10.peg or 1203195.3.2797_8.peg.
- D-Glucose 6-phosphate ⇌ D-Fructose 6-phosphate in the cytosol. Glucose-6-Phosphate Isomerase (EC 5.3.1.9), encoded by 1203195.3.2613_27.peg or 1203195.3.2614_28.peg or 1203195.3.545_27.peg.
- beta D-Glucose 1-phosphate ⇌ beta-D-glucose 6-phosphate in the cytosol. phosphoglucomutase (EC 5.4.2.2), encoded by (WP_026080595.1 or A965_RS0106885) or (A965_RS0106885 or WP_026080595.1).
- D-Glucose 1-phosphate ⇌ D-Glucose 6-phosphate in the cytosol. Phosphoglucomutase (EC 5.4.2.2, 5.4.2.5, 5.4.2.8), encoded by A965_RS0106885 or WP_026080595.1.
- H2O + Salicin 6-phosphate → 2-(Hydroxymethyl)phenol + beta-D-glucose 6-phosphate in the cytosol. Salicin 6 phosphate glucohydrolase (EC 3.2.1.86), encoded by A965_RS0104760 or (A965_RS0110390 or WP_017382796.1 or WP_017383508.1 or WP_017382891.1 or WP_017384904.1 or WP_017383176.1 or A965_RS0107615 or A965_RS0122785 or WP_017383670.1 or WP_017382853.1 or A965_RS0105580 or WP_017384662.1) or (A965_RS0122785 or WP_017383670.1 or WP_017382853.1 or WP_017384662.1 or A965_RS0105580 or WP_017383176.1 or A965_RS0107615 or WP_017382891.1 or WP_017384904.1 or A965_RS0110390 or WP_017382796.1 or WP_017383508.1).
- Arbutin 6-phosphate + H2O → D-Glucose 6-phosphate + Hydroquinone in the cytosol. Arbutin 6-phosphate glucohydrolase (EC 3.2.1.86), encoded by WP_017383670.1 or A965_RS0122785 or WP_017382853.1 or A965_RS0105580 or WP_017384662.1 or WP_017383176.1 or A965_RS0107615 or WP_017384904.1 or WP_017382891.1 or A965_RS0110390 or WP_017382796.1 or WP_017383508.1.
- Arbutin 6-phosphate + H2O → beta-D-glucose 6-phosphate + Hydroquinone in the cytosol. Arbutin 6-phosphate glucohydrolase (EC 3.2.1.86), encoded by A965_RS0104760 or (A965_RS0105580 or WP_017384662.1 or WP_017382853.1 or WP_017383670.1 or A965_RS0122785 or A965_RS0107615 or WP_017383176.1 or WP_017384904.1 or WP_017382891.1 or WP_017383508.1 or WP_017382796.1 or A965_RS0110390) or (WP_017382891.1 or WP_017384904.1 or WP_017382796.1 or A965_RS0110390 or WP_017383508.1 or WP_017382853.1 or A965_RS0122785 or WP_017383670.1 or A965_RS0105580 or WP_017384662.1 or WP_017383176.1 or A965_RS0107615).
- alpha-D-Hexose 1-phosphate ⇌ alpha-D-Hexose 6-phosphate in the cytosol. alpha-D-Hexose 1-phosphate 1,6-phosphomutase, encoded by WP_026080595.1 or A965_RS0106885.
- Ethanol + NAD+ ⇌ Acetaldehyde + H+ + NADH in the cytosol. alcohol dehydrogenase (ethanol) (EC 1.1.1.1, 1.1.1.71), encoded by (WP_017384558.1 or WP_017382725.1 or A965_RS0117630 or A965_RS0100535 or A965_RS0112120 or A965_RS0103970 or WP_017383086.1) or (WP_017382725.1 or WP_017384558.1 or A965_RS0112120 or A965_RS0103970 or WP_017383086.1 or A965_RS0100535 or A965_RS0117630).
- Acetaldehyde + H2O + NAD+ → Acetate + 2 H+ + NADH in the cytosol. Aldehyde Dehydrogenase (Acetaldehyde, NAD) (EC 1.2.1.3, 1.2.1.5), encoded by WP_006808612.1 or WP_017384068.1 or WP_017384494.1 or A965_RS0105725 or WP_006809136.1 or WP_017384522.1.
- Acetate + ATP + CoA → Acetyl-CoA + AMP + Diphosphate in the cytosol. Acetyl Coenzyme A Synthetase (EC 6.2.1.1), encoded by WP_017382636.1 or A965_RS0103055.
- S-Acetyldihydrolipoamide + CoA ⇌ Acetyl-CoA + dihydrolipoamide in the cytosol. pyruvate dehydrogenase (dihydrolipoamide) reversible (EC 2.3.1.12), encoded by A965_RS0113115.
- dihydrolipoamide + NAD+ → H+ + lipoamide + NADH in the cytosol. pyruvate dehydrogenase (dihydrolipoamide dehydrogenase) (EC 1.8.1.4), encoded by A965_RS0113110 or A965_RS0113110 or WP_017382893.1.
- Acetaldehyde + Thiamine diphosphate ⇌ Hydroxy ethyl Thiamin diphosphate in the cytosol. Thiamin diphosphate carboxylase, encoded by A965_RS0110015 or A965_RS0110015.
- 6-Phospho-beta-D-glucosyl-(1,4)-D-glucose + H2O → D-Glucose 6-phosphate + D-glucose in the cytosol. 6-phospho-beta-glucosidase (EC 3.2.1.86), encoded by (WP_017384904.1 or WP_017382891.1 or WP_017382796.1 or A965_RS0110390 or WP_017383508.1 or WP_017382853.1 or WP_017383670.1 or A965_RS0122785 or WP_017384662.1 or A965_RS0105580 or WP_017383176.1 or A965_RS0107615) or (WP_017383508.1 or A965_RS0110390 or WP_017382796.1 or WP_017384904.1 or WP_017382891.1 or A965_RS0107615 or WP_017383176.1 or A965_RS0105580 or WP_017384662.1 or WP_017383670.1 or A965_RS0122785 or WP_017382853.1).
- beta D-glucose ⇌ D-glucose in the cytosol. aldose 1-epimerase (glucose), reversible (EC 5.1.3.3), encoded by A965_RS0123175 or A965_RS0123160.
- ATP + D-glucose → ADP + D-Glucose 6-phosphate + H+ in the cytosol. Hexokinase (D-Glucose:ATP) (EC 2.7.1.1, 2.7.1.2), encoded by WP_003861352.1 or A965_RS0110005.
- D-Glycerate 2-phosphate ⇌ H2O + Phosphoenolpyruvate in the cytosol. Enolase (EC 4.2.1.11), encoded by 1203195.3.970_3.peg.
- ADP + H+ + Phosphoenolpyruvate → ATP + Pyruvate in the cytosol. Pyruvate Kinase (EC 2.7.1.40), encoded by 1203195.3.3573_36.peg or 1203195.3.3965_36.peg.
- L-lactate + NAD+ ⇌ H+ + NADH + Pyruvate in the cytosol. L-Lactate Dehydrogenase (EC 1.1.1.27), encoded by A965_RS0102505 or A965_RS0102505.
- ATP + H2O + Pyruvate → AMP + 2 H+ + Phosphoenolpyruvate + phosphate in the cytosol. phosphoenolpyruvate synthase (EC 2.7.9.2), encoded by WP_017384643.1 or A965_RS0120695.
- ATP + D-Fructose 1-phosphate → ADP + D-Fructose 1,6-bisphosphate + H+ in the cytosol. fructose-1-phosphate kinase (EC 2.7.1.56), encoded by ((A965_RS0109315 or WP_006811313.1) and unknown gene) or (A965_RS0123170 or WP_017384955.1).
- D-Glucose 1-phosphate + H2O → D-glucose + phosphate in the cytosol. Glucose-1-phosphatase, irreversible, encoded by A965_RS0121810 or WP_003861947.1.
- ATP + D-Glucose 1-phosphate + H+ → ADP alpha-D-glucoside(2-) + Diphosphate in the cytosol. glucose-1-phosphate adenylyltransferase (EC 2.7.7.27), encoded by (WP_017384139.1 or A965_RS0116430) and unknown gene.
- ATP + beta D-glucose → ADP + beta-D-glucose 6-phosphate + H+ in the cytosol. ATPD-glucose 6-phosphotransferase (EC 2.7.1.1), encoded by WP_003861352.1 or A965_RS0110005.
- 3-Phospho-D-erythronate ⇌ H2O + Phosphoenol-4-deoxy-3-tetrulosonate in the cytosol. 3-Phospho-D-erythronate hydro-lyase, encoded by WP_017383423.1 or A965_RS0109590.
- ATP + D-Tagatose 6-phosphate → ADP + H+ + D-Tagatose 1,6-biphosphate in the cytosol. Phosphofructokinase (EC 2.7.1.11), encoded by ((WP_006811313.1 or A965_RS0109315) and unknown gene) or WP_017384260.1 or (A965_RS0123170 or WP_017384955.1).
- D-Glyceraldehyde + H2O + NAD+ ⇌ D-glycerate + 2 H+ + NADH in the cytosol. D-Glyceraldehyde:NAD+ Oxidoreductase Ec:1.2.1.3, encoded by WP_006808612.1 or WP_017384068.1 or WP_017384494.1 or A965_RS0105725 or WP_017384522.1 or WP_006809136.1.

Subsystem: Glycolysis/gluconeogenesis